Lactobacillus_coryniformis_subsp_coryniformis_CECT_5711 (opencobra/cobratoolbox): Methionine and cysteine metabolism
Organism: Loigolactobacillus coryniformis
21 reactions and 24 genes.

reaction | equation | compartment | EC | gene rule | PMID
HSERTA: homoserine O-trans-acetylase | Acetyl-CoA + L-homoserine ⇌ CoA + O-Acetyl-L-homoserine | cytosol | 2.3.1.31 | g.25201.CDS.623 | -
AHSERL2: O-acetylhomoserine (thiol)-lyase | O-Acetyl-L-homoserine + Hydrogen sulfide → H+ + acetate + L-homocysteine | cytosol | 2.5.1.49 | g.25201.CDS.928 or g.25201.CDS.1686 or g.25201.CDS.566 | -
AHSERL3: O-Acetyl-L-homoserine acetate-lyase | O-Acetyl-L-homoserine + Reduced thioredoxin + thiosulfate(2-) ⇌ H+ + acetate + L-homocysteine + Oxidized thioredoxin + Sulfite | cytosol | - | g.25201.CDS.566 or g.25201.CDS.1686 or g.25201.CDS.928 | -
CYSTS: cystathionine beta-synthase | L-homocysteine + L-serine → H2O + L-cystathionine | cytosol | 4.2.1.22 | g.25201.CDS.765 or g.25201.CDS.765 | -
CYSTGL: cystathionine g-lyase | H2O + L-cystathionine → 2-Oxobutanoate + Ammonium + L-cysteine | cytosol | 4.4.1.1 | g.25201.CDS.973 | -
SHSL4r: O-succinylhomoserine lyase (elimination), reversible | H2O + O-Succinyl-L-homoserine ⇌ H+ + 2-Oxobutanoate + Ammonium + Succinate | cytosol | 2.5.1.48, 4.2.99.9, 4.3.1 | g.25201.CDS.320 | -
SHSL1r: O-succinylhomoserine lyase reversible | L-cysteine + O-Succinyl-L-homoserine ⇌ H+ + L-cystathionine + Succinate | cytosol | - | g.25201.CDS.320 | -
CYSDS: Cysteine Desulfhydrase | H2O + L-cysteine → pyruvate + Ammonium + Hydrogen sulfide | cytosol | 4.4.1.1, 4.4.1.28, 4.4.1.8 | g.25201.CDS.973 | -
SHSL2: O-succinylhomoserine lyase (H2S), irreversible | Hydrogen sulfide + O-Succinyl-L-homoserine → H+ + L-homocysteine + Succinate | cytosol | 2.5.1.-, 2.5.1.48 | g.25201.CDS.928 or g.25201.CDS.1686 or g.25201.CDS.566 | -
HCYSMT: homocysteine S-methyltransferase | S-Adenosyl-L-methionine + L-homocysteine → H+ + S-Adenosyl-L-homocysteine + L-methionine | cytosol | 2.1.1, 2.1.1.10 | g.25201.CDS.1406 | -
5MTHCYST: Methyltransferase | H+ + S-Adenosyl-L-homocysteine + 5 Methyltetrahydropteroyltri L glutamate ⇌ S-Adenosyl-L-methionine + Tetrahydropteroyltri L glutamate | cytosol | - | g.25201.CDS.2145 or g.25201.CDS.1673 | -
AHCYSNS_r: S-adenosylhomocysteine nucleosidase reversible | H2O + S-Adenosyl-L-homocysteine ⇌ Adenine + S-Ribosyl-L-homocysteine | cytosol | 3.2.2.9 | g.25201.CDS.317 and g.25201.CDS.317 | -
RHCCE: S-ribosylhomocysteine cleavage enzyme | S-Ribosyl-L-homocysteine → L-homocysteine + 4,5-dihydroxy-2,3-pentanedione | cytosol | 4.4.1.21 | g.25201.CDS.1312 | -
HCYSMT2: Homocysteine Methyltransferase | L-homocysteine + S-Methyl-L-methionine → H+ + 2 L-methionine | cytosol | 2.1.1.10 | g.25201.CDS.1406 | -
METAT: methionine adenosyltransferase | H2O + ATP + L-methionine → phosphate + S-Adenosyl-L-methionine + Diphosphate | cytosol | 2.5.1.6 | g.25201.CDS.2705 | -
MTHPTGHM: 5 methyltetrahydropteroyltriglutamate homocysteine S methyltransferase | 5 Methyltetrahydropteroyltri L glutamate + L-homocysteine → Tetrahydropteroyltri L glutamate + L-methionine | cytosol | - | g.25201.CDS.2145 or g.25201.CDS.1673 | -
METB1: O-Acetyl-L-homoserine succinate-lyase (adding cysteine) | O-Acetyl-L-homoserine + L-cysteine → H+ + acetate + L-cystathionine | cytosol | 2.5.1.48 | g.25201.CDS.320 | -
HSST: homoserine O-succinyltransferase | L-homoserine + Succinyl-CoA → CoA + O-Succinyl-L-homoserine | cytosol | 2.3.1.46 | g.25201.CDS.1332 | -
MCLOR: 3-Mercaptolactate:NAD+ oxidoreductase | NAD+ + 3-Mercaptolactate ⇌ H+ + NADH + 3-mercaptopyruvate | cytosol | - | g.25201.CDS.2346 or g.25201.CDS.2593 or g.25201.CDS.2237 or g.25201.CDS.2286 | -
SERATi: Serine acetyltransferase (EC 2.3.1.30) | Acetyl-CoA + L-serine → CoA + O-Acetyl-L-serine | cytosol | - | g.25201.CDS.565 | -
r0060: L-serine ammonia-lyase Glycine, serine and threonine metabolism EC:4.3.1.17 | L-serine → pyruvate + Ammonium | cytosol | - | (g.25201.CDS.2370 or g.25201.CDS.2759 or g.25201.CDS.408) and (g.25201.CDS.940 or g.25201.CDS.2174) | -